One subsystem of bin_017 (David-Lee86/min-com-choc), a genome-scale metabolic model of an organism or community that the file does not name: 5 reactions and 6 genes.

- α-D-glucopyranose 1-phosphate <-> D-glucopyranose 6-phosphate in the cytosol. alpha-D-Glucose 1-phosphate 1,6-phosphomutase, encoded by (bin_017_contig2_272197_272979_-) or (bin_017_contig2_273029_273586_-).
- dTTP + α-D-glucopyranose 1-phosphate + H+ -> dTDP-α-D-glucose + diphosphate in the cytosol. dTTP:alpha-D-glucose-1-phosphate thymidylyltransferase, encoded by bin_017_contig9_234035_234901_-.
- dTDP-α-D-glucose -> H2O + dTDP-4-dehydro-6-deoxy-α-D-glucopyranose in the cytosol. dTDPglucose 4,6-hydro-lyase, encoded by bin_017_contig9_234922_235977_-.
- dTDP-4-dehydro-6-deoxy-α-D-glucopyranose -> dTDP-4-dehydro-β-L-rhamnose in the cytosol. dTDP-4-dehydro-6-deoxy-D-glucose 3,5-epimerase, encoded by bin_017_contig9_233389_233952_-.
- dTDP-4-dehydro-β-L-rhamnose + NADPH + H+ -> dTDP-β-L-rhamnose + NADP+ in the cytosol. dTDP-6-deoxy-L-mannose:NADP+ 4-oxidoreductase, encoded by bin_017_contig9_232490_233386_-.

Genes: bin_017_contig2_272197_272979_-, bin_017_contig2_273029_273586_-, bin_017_contig9_234922_235977_-, bin_017_contig9_234035_234901_-, bin_017_contig9_233389_233952_-, bin_017_contig9_232490_233386_-

Subsystem: dTDP-L-rhamnose biosynthesis